One subsystem of ModelinRefCondition_pre8 (SystemsBioinformatics/cbmpy), a genome-scale metabolic model of an organism or community that the file does not name: 6 reactions.
The model file names no subsystems; reactions are grouped by the subsystem or pathway that their identifiers have in BiGG, VMH, KEGG or MetaCyc, so a group may be only a fragment of its pathway.

1. Glutamate Decarboxylase, EC 4.1.1.15
   H+ + L-Glutamate → CO2 + 4-Aminobutanoate  (cytosol)

2. glutamate dehydrogenase (NADP), EC 1.4.1.13, 1.4.1.3, 1.4.1.4
   H2O + NADP+ + L-Glutamate ⇌ H+ + NADPH + 2-Oxoglutarate + Ammonium  (cytosol)

3. glutamate synthase (NADH2), EC 1.4.1.14
   H+ + NADH + 2-Oxoglutarate + L-Glutamine → NAD+ + 2 L-Glutamate  (cytosol)

4. glutamine synthetase, EC 6.3.1.2
   ATP + L-Glutamate + Ammonium → ADP + H+ + Phosphate + L-Glutamine  (cytosol)

5. glutaminase, EC 1.4.1.13, 1.4.7.1, 3.5.1.2
   H2O + L-Glutamine → L-Glutamate + Ammonium  (cytosol)

6. glutamyl-tRNA(Gln) amidotransferase, EC 6.3.5.7
   ATP + H2O + L-Glutamine + L-Glutamyl-tRNA(Gln) → ADP + H+ + Phosphate + L-Glutamate + L-Glutaminyl-tRNA(Gln)  (cytosol)

Subsystem: Glutamate metabolism